A KEGG organism pathway
Organism: Candidatus Njordibacter sp. Uisw_002 (Prokaryotes > Bacteria > other Gammaproteobacteria > Njordibacter)
Genes are placed on KEGG's reference pathway by orthology. The organism may not use every step.
Only part of this genome's gene assignments is listed here. (part 5 of 7)

Further reactions:
- 5'-Methylthioadenosine <=> S-Methyl-5-thio-D-ribose 1-phosphate. 5'-Methylthioadenosine + Orthophosphate <=> Adenine + S-Methyl-5-thio-D-ribose 1-phosphate (R01402, EC 2.4.2.28). Catalysed by purine-nucleoside/S-methyl-5'-thioadenosine phosphorylase / adenosine deaminase: pgeF.
- trans-Anhydromevalonate 5-phosphate <=> Isopentenyl phosphate. trans-Anhydromevalonate 5-phosphate <=> Isopentenyl phosphate + CO2 (R12895, EC 4.1.1.126). Catalysed by flavin prenyltransferase: ABXT42_08770.
- Phosphoenolpyruvate <=> Pyruvate. ATP + Pyruvate <=> ADP + Phosphoenolpyruvate (R00200, EC 2.7.1.40). Catalysed by pyruvate kinase: pyk (ABXT42_09675).
- 5-Aminopentanamide <=> 5-Aminopentanoate. 5-Aminopentanamide + H2O <=> 5-Aminopentanoate + Ammonia (R02273, EC 3.5.1.30). Catalysed by 5-aminopentanamidase: ABXT42_08015.
- 5-Oxopentanoate <=> Glutarate. 5-Oxopentanoate + NAD+ + H2O <=> Glutarate + NADH + H+ (R02401, EC 1.2.1.20). Catalysed by succinate-semialdehyde dehydrogenase / glutarate-semialdehyde dehydrogenase: ABXT42_03680, ABXT42_04115.
- Glutaryl-CoA <=> Crotonoyl-CoA. Glutaryl-CoA + Electron-transferring flavoprotein <=> Crotonoyl-CoA + Reduced electron-transferring flavoprotein + CO2 (R02488, EC 1.3.8.6). Catalysed by glutaryl-CoA dehydrogenase: ABXT42_05605.
- L-Lysine <=> D-Lysine (R00460, EC 5.1.1.10). Catalysed by amino-acid racemase: ABXT42_00090.
- 2-Phosphoglycolate <=> Glycolate. 2-Phosphoglycolate + H2O <=> Glycolate + Orthophosphate (R01334, EC 3.1.3.18). Catalysed by phosphoglycolate phosphatase: ABXT42_04195, ABXT42_08935.
- Glycolate + Oxygen <=> Glyoxylate + Hydrogen peroxide (R00475, EC 1.1.3.15). Catalysed by glycolate dehydrogenase FAD-linked subunit: ABXT42_02745; glycolate dehydrogenase FAD-binding subunit: glcE (ABXT42_02750); glycolate dehydrogenase iron-sulfur subunit: glcF (ABXT42_02755).
- Hydroxypyruvate <=> D-Glycerate. D-Glycerate + NADP+ <=> Hydroxypyruvate + NADPH + H+ (R01392, EC 1.1.1.79, 1.1.1.81). Catalysed by glyoxylate/hydroxypyruvate reductase: ABXT42_06685.
- Uridine <=> alpha-D-Ribose 1-phosphate. Uridine + Orthophosphate <=> Uracil + alpha-D-Ribose 1-phosphate (R01876, EC 2.4.2.2). Catalysed by purine/pyrimidine-nucleoside phosphorylase: ABXT42_04535.
- Adenylyl-[sulfur-carrier protein] <=> Thiocarboxy-[sulfur-carrier protein]. [Enzyme]-S-sulfanylcysteine + Adenylyl-[sulfur-carrier protein] + Reduced acceptor <=> AMP + Thiocarboxy-[sulfur-carrier protein] + [Enzyme]-cysteine + Acceptor (R07461, EC 2.8.1.4). Catalysed by tRNA uracil 4-sulfurtransferase: thiI (ABXT42_08610).
- Thiamin monophosphate <=> Thiamin diphosphate. ATP + Thiamin monophosphate <=> ADP + Thiamin diphosphate (R00617, EC 2.7.4.16). Catalysed by thiamine-monophosphate kinase: thiL (ABXT42_11385).
- Demethylmenaquinol <=> Menaquinol. Demethylmenaquinol + S-Adenosyl-L-methionine <=> Menaquinol + S-Adenosyl-L-homocysteine (R09736, EC 2.1.1.163). Catalysed by demethylmenaquinone methyltransferase / 2-methoxy-6-polyprenyl-1,4-benzoquinol methylase: ubiE.
- D-Xylulose <=> D-Xylulose 5-phosphate. ATP + D-Xylulose <=> ADP + D-Xylulose 5-phosphate (R01639, EC 2.7.1.17). Catalysed by xylulokinase: xylB (ABXT42_11295).
- 5-Carboxy-2-pentenoyl-CoA <=> (3S)-3-Hydroxyadipyl-CoA. 5-Carboxy-2-pentenoyl-CoA + H2O <=> (3S)-3-Hydroxyadipyl-CoA (R06942, EC 4.2.1.17). Catalysed by 3-hydroxyacyl-CoA dehydrogenase / enoyl-CoA hydratase / 3-hydroxybutyryl-CoA epimerase / enoyl-CoA isomerase: fadB.
- (3S)-3-Hydroxyadipyl-CoA <=> 3-Oxoadipyl-CoA. (3S)-3-Hydroxyadipyl-CoA + NAD+ <=> 3-Oxoadipyl-CoA + NADH + H+ (R06941, EC 1.1.1.35). Catalysed by 3-hydroxyacyl-CoA dehydrogenase / enoyl-CoA hydratase / 3-hydroxybutyryl-CoA epimerase / enoyl-CoA isomerase: fadB.
- 3-Oxoadipyl-CoA <=> Succinyl-CoA. Succinyl-CoA + Acetyl-CoA <=> CoA + 3-Oxoadipyl-CoA (R00829, EC 2.3.1.16). Catalysed by acetyl-CoA acyltransferase: fadA.
- 3-Hydroxy-L-kynurenine <=> 3-Hydroxyanthranilate. 3-Hydroxy-L-kynurenine + H2O <=> 3-Hydroxyanthranilate + L-Alanine (R02668, EC 3.7.1.3). Catalysed by kynureninase: kynU (ABXT42_04955).
- D-Glyceraldehyde 3-phosphate + Pyruvate <=> 1-Deoxy-D-xylulose 5-phosphate. Pyruvate + D-Glyceraldehyde 3-phosphate <=> 1-Deoxy-D-xylulose 5-phosphate + CO2 (R05636, EC 2.2.1.7). Catalysed by 1-deoxy-D-xylulose-5-phosphate synthase: ABXT42_01285.
- Oxaloacetate <=> L-Aspartate. L-Aspartate + 2-Oxoglutarate <=> Oxaloacetate + L-Glutamate (R00355, EC 2.6.1.1). Catalysed by aspartate aminotransferase: ABXT42_04210; aspartate aminotransferase: ABXT42_05000.
- Pyruvate <=> L-Alanine. L-Alanine + 2-Oxoglutarate <=> Pyruvate + L-Glutamate (R00258, EC 2.6.1.2). Catalysed by alanine-synthesizing transaminase: ABXT42_07320.
- Anthraniloyl-CoA <=> 2-Methylquinolin-4-ol. Anthraniloyl-CoA + 2 Malonyl-CoA <=> 2-Methylquinolin-4-ol + 3 CO2 + 3 CoA (R12049, EC 2.3.1.-). Catalysed by acyl carrier protein: acpP (ABXT42_05650).
- Indoleglycerol phosphate <=> Indole. Indoleglycerol phosphate <=> Indole + D-Glyceraldehyde 3-phosphate (R02340, EC 4.2.1.20). Catalysed by tryptophan synthase alpha chain: trpA; tryptophan synthase beta chain: trpB.
- Acetyl phosphate <=> Acetyl-CoA. Acetyl-CoA + Orthophosphate <=> CoA + Acetyl phosphate (R00230, EC 2.3.1.8). Catalysed by phosphate acetyltransferase: ABXT42_06395.
- Acetate <=> Acetyl-CoA. ATP + Acetate + CoA <=> AMP + Diphosphate + Acetyl-CoA (R00235, EC 6.2.1.1). Catalysed by acetyl-CoA synthetase: acs (ABXT42_04710).
- 5,10-Methylenetetrahydrofolate <=> 5-Methyltetrahydrofolate. 5-Methyltetrahydrofolate + NAD+ <=> 5,10-Methylenetetrahydrofolate + NADH + H+ (R07168, EC 1.5.1.54). Catalysed by methylenetetrahydrofolate reductase (NADH): ABXT42_06535, ABXT42_09765.
- 2-Dehydro-3-deoxy-D-gluconate <=> 2-Dehydro-3-deoxy-6-phospho-D-gluconate. ATP + 2-Dehydro-3-deoxy-D-gluconate <=> ADP + 2-Dehydro-3-deoxy-6-phospho-D-gluconate (R01541, EC 2.7.1.45). Catalysed by 2-dehydro-3-deoxygluconokinase: ABXT42_09070.
- Thiamin monophosphate <=> Thiamine. Thiamin monophosphate + H2O <=> Thiamine + Orthophosphate (R02135, EC 3.1.3.100). Catalysed by ribosome biogenesis GTPase / thiamine phosphate phosphatase: rsgA (ABXT42_09585).
- UDP-N-acetyl-alpha-D-glucosamine <=> UDP-2-acetamido-4-dehydro-2,6-dideoxyglucose. UDP-N-acetyl-alpha-D-glucosamine <=> UDP-2-acetamido-4-dehydro-2,6-dideoxyglucose + H2O (R10266, EC 4.2.1.135). Catalysed by UDP-N-acetylglucosamine 4,6-dehydratase: ABXT42_08410.
- 2-trans,6-trans-Farnesal <=> Farnesoic acid. 2-trans,6-trans-Farnesal + NAD+ + H2O <=> Farnesoic acid + NADH + H+ (R08146, EC 1.2.1.3). Catalysed by aldehyde dehydrogenase (NAD+): ABXT42_07880, ABXT42_07910, ABXT42_08280.
- N-Formyl-L-glutamate <=> L-Glutamate. N-Formyl-L-glutamate + H2O <=> Formate + L-Glutamate (R00525, EC 3.5.1.68). Catalysed by N-formylglutamate deformylase: hutG (ABXT42_11055).
- Maleic acid <=> Fumarate (R01087, EC 5.2.1.1). Catalysed by maleate isomerase: ABXT42_05795, ABXT42_07820, ABXT42_08010.
- L-Threonine <=> 2-Oxobutanoate. L-Threonine <=> 2-Oxobutanoate + Ammonia (R00996, EC 4.3.1.19). Catalysed by threonine dehydratase: ABXT42_02765, ilvA.
- 7,8-Dihydroneopterin 3'-triphosphate <=> 6-Pyruvoyltetrahydropterin. 7,8-Dihydroneopterin 3'-triphosphate <=> 6-Pyruvoyltetrahydropterin + Triphosphate (R04286, EC 4.2.3.12). Catalysed by 6-pyruvoyltetrahydropterin/6-carboxytetrahydropterin synthase: queD.
- L-Serine <=> O-Acetyl-L-serine. L-Serine + Acetyl-CoA <=> O-Acetyl-L-serine + CoA (R00586, EC 2.3.1.30). Catalysed by serine O-acetyltransferase: cysE (ABXT42_10175).
- Ammonia <=> L-Glutamine. ATP + L-Glutamate + Ammonia <=> ADP + Orthophosphate + L-Glutamine (R00253, EC 6.3.1.2). Catalysed by glutamine synthetase: glnA (ABXT42_01025), ABXT42_10885, ABXT42_11590, ABXT42_11600.
- (2R)-3-Sulfolactate <=> 3-Sulfopyruvate. (2R)-3-Sulfolactate + NAD+ <=> 3-Sulfopyruvate + NADH + H+ (R07136, EC 1.1.1.37). Catalysed by malate dehydrogenase: ABXT42_11515.
- 3-Sulfopyruvate <=> Sulfoacetaldehyde. 3-Sulfopyruvate <=> Sulfoacetaldehyde + CO2 (R05774, EC 4.1.1.79). Catalysed by sulfopyruvate decarboxylase subunit alpha: comD (ABXT42_07675); sulfopyruvate decarboxylase subunit beta: comE (ABXT42_07680).
- Sedoheptulose 7-phosphate <=> D-glycero-beta-D-manno-Heptose 7-phosphate (R05645, EC 5.3.1.28). Catalysed by D-sedoheptulose 7-phosphate isomerase: ABXT42_03330.
- L-Tyrosine <=> 3-(4-Hydroxyphenyl)pyruvate. L-Tyrosine + 2-Oxoglutarate <=> 3-(4-Hydroxyphenyl)pyruvate + L-Glutamate (R00734, EC 2.6.1.1, 2.6.1.9). Catalysed by aspartate aminotransferase: ABXT42_04210; aspartate aminotransferase: ABXT42_05000; histidinol-phosphate aminotransferase: hisC.
- 3-Oxopropanoate <=> Acetyl-CoA. 3-Oxopropanoate + CoA + NAD+ <=> Acetyl-CoA + CO2 + NADH + H+ (R00705, EC 1.2.1.18, 1.2.1.27). Catalysed by malonate-semialdehyde dehydrogenase (acetylating) / methylmalonate-semialdehyde dehydrogenase: ABXT42_05060.
- 3-Oxopropanoate <=> Acetyl-CoA. 3-Oxopropanoate + CoA + NADP+ <=> Acetyl-CoA + CO2 + NADPH + H+ (R00706, EC 1.2.1.18). Catalysed by malonate-semialdehyde dehydrogenase (acetylating) / methylmalonate-semialdehyde dehydrogenase: ABXT42_05060.
- O-Phospho-L-homoserine <=> L-Threonine. O-Phospho-L-homoserine + H2O <=> L-Threonine + Orthophosphate (R01466, EC 4.2.3.1). Catalysed by threonine synthase: thrC (ABXT42_09355).
- Reduced FMN <=> FMN. Reduced FMN + NAD+ <=> FMN + NADH + H+ (R05705, EC 1.5.1.36). Catalysed by 4-hydroxyphenylacetate 3-hydroxylase, reductase component: ABXT42_07155.
- 5-Carboxymethyl-2-hydroxymuconate <=> 5-Carboxy-2-oxohept-3-enedioate (R04379, EC 5.3.3.10). Catalysed by 5-carboxymethyl-2-hydroxymuconate isomerase: ABXT42_00485.
- Trimethylamine <=> 2-(Methylthio)ethanesulfonate. Trimethylamine + Coenzyme M <=> 2-(Methylthio)ethanesulfonate + Dimethylamine (R09124, EC 2.1.1.250). Catalysed by trimethylamine---corrinoid protein Co-methyltransferase: ABXT42_02260, ABXT42_07120, ABXT42_07795, ABXT42_08195, ABXT42_09220.
- 3-Aminopropanal <=> beta-Alanine. 3-Aminopropanal + NAD+ + H2O <=> beta-Alanine + NADH + H+ (R00904, EC 1.2.1.3). Catalysed by aldehyde dehydrogenase (NAD+): ABXT42_07880, ABXT42_07910, ABXT42_08280.
- 8-Amino-7-(carboxyamino)nonanoate <=> Dethiobiotin. 8-Amino-7-(carboxyamino)nonanoate + ATP <=> Dethiobiotin + ADP + Orthophosphate (R12934, EC 6.3.3.3). Catalysed by dethiobiotin synthetase: bioD.
- Decaprenol phosphate + UDP-N-acetyl-D-glucosamine <=> GlcNAc-pyrophosphoryldecaprenol. UDP-N-acetyl-D-glucosamine + Decaprenol phosphate <=> UMP + GlcNAc-pyrophosphoryldecaprenol (R12075, EC 2.7.8.35). Catalysed by UDP-GlcNAc:undecaprenyl-phosphate/decaprenyl-phosphate GlcNAc-1-phosphate transferase: ABXT42_08585.
- 1D-myo-Inositol 3-phosphate <=> myo-Inositol. 1D-myo-Inositol 3-phosphate + H2O <=> myo-Inositol + Orthophosphate (R01187, EC 3.1.3.25). Catalysed by myo-inositol-1(or 4)-monophosphatase: ABXT42_10185.
- Agmatine <=> Putrescine. Agmatine + H2O <=> Putrescine + Urea (R01157, EC 3.5.3.11). Catalysed by agmatinase: speB (ABXT42_05155).
- N4-Acetylaminobutanal <=> 4-Acetamidobutanoate. N4-Acetylaminobutanal + NAD+ + H2O <=> 4-Acetamidobutanoate + NADH + H+ (R05050, EC 1.2.1.3). Catalysed by aldehyde dehydrogenase (NAD+): ABXT42_07880, ABXT42_07910, ABXT42_08280.
- gamma-Glutamyl-gamma-aminobutyraldehyde <=> 4-(L-gamma-Glutamylamino)butanoate. gamma-Glutamyl-gamma-aminobutyraldehyde + NAD+ + H2O <=> 4-(L-gamma-Glutamylamino)butanoate + NADH + H+ (R07417, EC 1.2.1.99). Catalysed by 4-(gamma-glutamylamino)butanal dehydrogenase: ABXT42_07135.
- gamma-Glutamyl-gamma-aminobutyraldehyde <=> 4-(L-gamma-Glutamylamino)butanoate. gamma-Glutamyl-gamma-aminobutyraldehyde + NADP+ + H2O <=> 4-(L-gamma-Glutamylamino)butanoate + NADPH + H+ (R07418, EC 1.2.1.99). Catalysed by 4-(gamma-glutamylamino)butanal dehydrogenase: ABXT42_07135.
- (S)-Malate <=> Pyruvate + CO2. (S)-Malate + NADP+ <=> Pyruvate + CO2 + NADPH + H+ (R00216, EC 1.1.1.40). Catalysed by malate dehydrogenase (oxaloacetate-decarboxylating)(NADP+): ABXT42_08220.
- Sulfate <=> Adenylyl sulfate. ATP + Sulfate <=> Diphosphate + Adenylyl sulfate (R00529, EC 2.7.7.4). Catalysed by sulfate adenylyltransferase subunit 1: cysN (ABXT42_07200); sulfate adenylyltransferase subunit 2: cysD (ABXT42_07195).
- Sulfite <=> Hydrogen sulfide. Hydrogen sulfide + 3 NADP+ + 3 H2O <=> Sulfite + 3 NADPH + 3 H+ (R00858, EC 1.8.1.2). Catalysed by sulfite reductase (NADPH) hemoprotein beta-component: ABXT42_05440.
- 1-Acyl-sn-glycerol 3-phosphate <=> Phosphatidate. Phosphatidate + CoA <=> 1-Acyl-sn-glycerol 3-phosphate + Acyl-CoA (R02241, EC 2.3.1.51). Catalysed by 1-acyl-sn-glycerol-3-phosphate acyltransferase: ABXT42_01960.
- Hydroxyproline <=> cis-4-Hydroxy-D-proline (R03296, EC 5.1.1.8). Catalysed by 4-hydroxyproline epimerase: ABXT42_04075.
- 2,5-Dioxopentanoate <=> 2-Oxoglutarate. 2,5-Dioxopentanoate + NADP+ + H2O <=> 2-Oxoglutarate + NADPH + H+ (R00264, EC 1.2.1.3). Catalysed by aldehyde dehydrogenase (NAD+): ABXT42_07880, ABXT42_07910, ABXT42_08280.
- (S)-1-Pyrroline-5-carboxylate <=> L-Proline. L-Proline + NAD+ <=> (S)-1-Pyrroline-5-carboxylate + NADH + H+ (R01248, EC 1.5.1.2). Catalysed by pyrroline-5-carboxylate reductase: proC.
- 5-(2-Hydroxyethyl)-4-methylthiazole <=> 4-Methyl-5-(2-phosphooxyethyl)thiazole. ATP + 5-(2-Hydroxyethyl)-4-methylthiazole <=> ADP + 4-Methyl-5-(2-phosphooxyethyl)thiazole (R04448, EC 2.7.1.50). Catalysed by hydroxyethylthiazole kinase: ABXT42_06580.
- Sedoheptulose 7-phosphate <=> D-glycero-alpha-D-manno-Heptose 7-phosphate (R09769, EC 5.3.1.28). Catalysed by D-sedoheptulose 7-phosphate isomerase: ABXT42_03330.
- delta-Carotene <=> alpha-Carotene (R06962, EC 5.5.1.19). Catalysed by lycopene beta-cyclase: ABXT42_10630.
- Prephenate <=> Phenylpyruvate. Prephenate <=> Phenylpyruvate + H2O + CO2 (R01373, EC 4.2.1.51). Catalysed by prephenate dehydratase: ABXT42_07340; chorismate mutase / prephenate dehydratase: pheA.
- Phenylpyruvate <=> L-Phenylalanine. L-Phenylalanine + 2-Oxoglutarate <=> Phenylpyruvate + L-Glutamate (R00694, EC 2.6.1.1, 2.6.1.9). Catalysed by aspartate aminotransferase: ABXT42_04210; aspartate aminotransferase: ABXT42_05000; histidinol-phosphate aminotransferase: hisC.
- Prephenate <=> 3-(4-Hydroxyphenyl)pyruvate. Prephenate + NAD+ <=> 3-(4-Hydroxyphenyl)pyruvate + CO2 + NADH + H+ (R01728, EC 1.3.1.12). Catalysed by cyclohexadieny/prephenate dehydrogenase / 3-phosphoshikimate 1-carboxyvinyltransferase: ABXT42_04440.
- Succinate semialdehyde <=> Succinate. Succinate semialdehyde + NAD+ + H2O <=> Succinate + NADH + H+ (R00713, EC 1.2.1.16). Catalysed by succinate-semialdehyde dehydrogenase / glutarate-semialdehyde dehydrogenase: ABXT42_03680, ABXT42_04115.
- Succinate semialdehyde <=> Succinate. Succinate semialdehyde + NADP+ + H2O <=> Succinate + NADPH + H+ (R00714, EC 1.2.1.16, 1.2.1.79). Catalysed by succinate-semialdehyde dehydrogenase / glutarate-semialdehyde dehydrogenase: ABXT42_03680, ABXT42_04115.
- L-Ornithine <=> D-Ornithine (R00672, EC 5.1.1.10). Catalysed by amino-acid racemase: ABXT42_00090.
- L-Arogenate <=> L-Phenylalanine. L-Arogenate <=> L-Phenylalanine + H2O + CO2 (R00691, EC 4.2.1.51). Catalysed by prephenate dehydratase: ABXT42_07340; chorismate mutase / prephenate dehydratase: pheA.
- 6-Dehydro-D-glucose <=> D-Glucose. D-Glucose + NADP+ <=> 6-Dehydro-D-glucose + NADPH + H+ (R12997, EC 1.1.1.432). Catalysed by 6-dehydroglucose reductase: ABXT42_08090.
- D-Glucose 1-phosphate <=> D-Glucose 6-phosphate (R08639, EC 5.4.2.2). Catalysed by phosphomannomutase / phosphoglucomutase: ABXT42_00345.
- Hexadecanoic acid <=> Palmitoyl-CoA. ATP + Hexadecanoic acid + CoA <=> AMP + Palmitoyl-CoA + Diphosphate (R01280, EC 6.2.1.3). Catalysed by long-chain-fatty-acid---CoA ligase: ABXT42_02785, ABXT42_06970.
- D-Ribose 5-phosphate <=> 5-Phospho-alpha-D-ribose 1-diphosphate. ATP + D-Ribose 5-phosphate <=> AMP + 5-Phospho-alpha-D-ribose 1-diphosphate (R01049, EC 2.7.6.1). Catalysed by ribose-phosphate pyrophosphokinase: ABXT42_02525.
- Thiosulfate <=> Sulfate. Thiosulfate + 5 H2O + 8 Ferricytochrome c <=> 2 Sulfate + 8 Ferrocytochrome c + 10 H+ (R10151). Catalysed by L-cysteine S-thiosulfotransferase: soxA (ABXT42_02715); L-cysteine S-thiosulfotransferase: soxX (ABXT42_02700); S-sulfosulfanyl-L-cysteine sulfohydrolase: soxB (ABXT42_02725); sulfane dehydrogenase subunit SoxC: soxC (ABXT42_02690); sulfur-oxidizing protein SoxY: soxY (ABXT42_02705); sulfur-oxidizing protein SoxZ: soxZ (ABXT42_02710); S-disulfanyl-L-cysteine oxidoreductase SoxD: ABXT42_02695.
- 2-Oxoadipate <=> Glutaryl-CoA. 2-Oxoadipate + CoA + NAD+ <=> Glutaryl-CoA + CO2 + NADH + H+ (R01933, EC 1.2.1.-). Catalysed by dihydrolipoyl dehydrogenase: lpdA; 2-oxoglutarate dehydrogenase E2 component (dihydrolipoamide succinyltransferase): odhB.
- Presqualene diphosphate <=> 4,4'-Diapophytoene. Presqualene diphosphate <=> 4,4'-Diapophytoene + Diphosphate (R09793, EC 2.5.1.96). Catalysed by 4,4'-diapophytoene synthase: ABXT42_06200.
- Malonyl-[acyl-carrier protein] + Hexadecanoyl-[acp] <=> 3-Oxostearoyl-[acp]. Hexadecanoyl-[acp] + Malonyl-[acyl-carrier protein] <=> 3-Oxostearoyl-[acp] + Acyl-carrier protein + CO2 (R07762, EC 2.3.1.179, 2.3.1.41). Catalysed by 3-oxoacyl-[acyl-carrier-protein] synthase I: fabB; 3-oxoacyl-[acyl-carrier-protein] synthase II: fabF.
- 3-Oxostearoyl-[acp] <=> (3R)-3-Hydroxyoctadecanoyl-[acyl-carrier protein]. 3-Oxostearoyl-[acp] + NADPH + H+ <=> (3R)-3-Hydroxyoctadecanoyl-[acyl-carrier protein] + NADP+ (R07763, EC 1.1.1.100). Catalysed by 3-oxoacyl-[acyl-carrier protein] reductase: ABXT42_05600, fabG.
- (3R)-3-Hydroxyoctadecanoyl-[acyl-carrier protein] <=> (2E)-Octadecenoyl-[acp]. (3R)-3-Hydroxyoctadecanoyl-[acyl-carrier protein] <=> (2E)-Octadecenoyl-[acp] + H2O (R07764, EC 2.3.1.-, 4.2.1.-). Catalysed by 3-hydroxyacyl-[acyl-carrier-protein] dehydratase: fabZ.
- Retinol <=> Retinal. Retinol + NAD+ <=> Retinal + NADH + H+ (R02124, EC 1.1.1.1). Catalysed by S-(hydroxymethyl)glutathione dehydrogenase / alcohol dehydrogenase: ABXT42_05815.
- CoA <=> Acyl-carrier protein. CoA + Apo-[acyl-carrier protein] <=> Adenosine 3',5'-bisphosphate + Acyl-carrier protein (R01625, EC 2.7.8.7). Catalysed by holo-[acyl-carrier protein] synthase: acpS (ABXT42_10350).
- Pantetheine 4'-phosphate <=> Dephospho-CoA. Dephospho-CoA + H2O <=> Pantetheine 4'-phosphate + AMP (R03036, EC 3.6.1.9). Catalysed by nucleoside triphosphate diphosphatase: mazG (ABXT42_10330).
- Acetyl-CoA <=> Malonyl-CoA. Malonyl-CoA <=> Acetyl-CoA + CO2 (R00233, EC 4.1.1.9). Catalysed by malonyl-CoA decarboxylase: ABXT42_11280.
- Acetoacetyl-CoA <=> Acetoacetate. ATP + Acetoacetate + CoA <=> AMP + Diphosphate + Acetoacetyl-CoA (R01357, EC 6.2.1.16). Catalysed by acetoacetyl-CoA synthetase: ABXT42_05540.
- (S)-3-Hydroxybutanoyl-CoA <=> (R)-3-Hydroxybutanoyl-CoA (R03276, EC 5.1.2.3). Catalysed by 3-hydroxyacyl-CoA dehydrogenase / enoyl-CoA hydratase / 3-hydroxybutyryl-CoA epimerase / enoyl-CoA isomerase: fadB.
- Crotonoyl-CoA <=> Butanoyl-CoA. Butanoyl-CoA + NAD+ <=> Crotonoyl-CoA + NADH + H+ (R01171, EC 1.3.1.44). Catalysed by enoyl-[acyl-carrier protein] reductase / trans-2-enoyl-CoA reductase (NAD+): fabV.
- 3-Oxopropanoate <=> beta-Alanine. L-Alanine + 3-Oxopropanoate <=> Pyruvate + beta-Alanine (R00907, EC 2.6.1.18). Catalysed by beta-alanine--pyruvate transaminase: ABXT42_05055.
- Propanoyl-CoA <=> Propanoyl phosphate. Propanoyl-CoA + Orthophosphate <=> Propanoyl phosphate + CoA (R00921, EC 2.3.1.8). Catalysed by phosphate acetyltransferase: ABXT42_06395.
- Propanoyl-CoA <=> 2-Methylacetoacetyl-CoA. Propanoyl-CoA + Acetyl-CoA <=> CoA + 2-Methylacetoacetyl-CoA (R00927, EC 2.3.1.16). Catalysed by acetyl-CoA acyltransferase: fadA.
- Glyoxylate + L-Aspartate <=> Oxaloacetate + Glycine. Glycine + Oxaloacetate <=> Glyoxylate + L-Aspartate (R00373, EC 2.6.1.35). Catalysed by glycine---oxaloacetate transaminase: bhcA (ABXT42_03970).
- L-Glutamate <=> L-Glutamine. L-Glutamine + H2O <=> L-Glutamate + Ammonia (R00256, EC 6.3.5.5). Catalysed by carbamoyl-phosphate synthase large subunit: ABXT42_08425, carB; carbamoyl-phosphate synthase small subunit: carA.
- 2-Oxoglutarate <=> L-Glutamate. 2 L-Glutamate + NADP+ <=> L-Glutamine + 2-Oxoglutarate + NADPH + H+ (R00114, EC 1.4.1.13). Catalysed by glutamate synthase (NADPH) large chain: gltB; glutamate synthase (NADPH) small chain: ABXT42_00475.
- L-Glutamate <=> (S)-1-Pyrroline-5-carboxylate. (S)-1-Pyrroline-5-carboxylate + NAD+ + 2 H2O <=> L-Glutamate + NADH + H+ (R00707, EC 1.2.1.88). Catalysed by RHH-type transcriptional regulator, proline utilization regulon repressor / proline dehydrogenase / delta 1-pyrroline-5-carboxylate dehydrogenase: putA.
- 2-Oxoglutarate <=> L-Glutamate. L-Glutamate + NAD+ + H2O <=> 2-Oxoglutarate + Ammonia + NADH + H+ (R00243, EC 1.4.1.2). Catalysed by glutamate dehydrogenase: ABXT42_01155.
- Glyoxylate <=> Glycolate. Glycolate + NADP+ <=> Glyoxylate + NADPH + H+ (R00465, EC 1.1.1.79). Catalysed by glyoxylate/hydroxypyruvate reductase: ABXT42_06685.
- (4R)-4-Hydroxy-2-oxoglutarate <=> L-erythro-4-Hydroxyglutamate. L-erythro-4-Hydroxyglutamate + 2-Oxoglutarate <=> (4R)-4-Hydroxy-2-oxoglutarate + L-Glutamate (R05052, EC 2.6.1.1). Catalysed by aspartate aminotransferase: ABXT42_04210; aspartate aminotransferase: ABXT42_05000.
- L-erythro-4-Hydroxyglutamate <=> L-1-Pyrroline-3-hydroxy-5-carboxylate. L-1-Pyrroline-3-hydroxy-5-carboxylate + NAD+ + 2 H2O <=> L-erythro-4-Hydroxyglutamate + NADH + H+ (R04444, EC 1.2.1.88). Catalysed by RHH-type transcriptional regulator, proline utilization regulon repressor / proline dehydrogenase / delta 1-pyrroline-5-carboxylate dehydrogenase: putA.
- L-erythro-4-Hydroxyglutamate <=> L-1-Pyrroline-3-hydroxy-5-carboxylate. L-1-Pyrroline-3-hydroxy-5-carboxylate + NADP+ + 2 H2O <=> L-erythro-4-Hydroxyglutamate + NADPH + H+ (R04445, EC 1.2.1.88). Catalysed by RHH-type transcriptional regulator, proline utilization regulon repressor / proline dehydrogenase / delta 1-pyrroline-5-carboxylate dehydrogenase: putA.
- L-erythro-4-Hydroxyglutamate <=> L-4-Hydroxyglutamate semialdehyde. L-erythro-4-Hydroxyglutamate + NADH + H+ <=> L-4-Hydroxyglutamate semialdehyde + NAD+ + H2O (R05051, EC 1.2.1.88). Catalysed by RHH-type transcriptional regulator, proline utilization regulon repressor / proline dehydrogenase / delta 1-pyrroline-5-carboxylate dehydrogenase: putA.
- (4R)-4-Hydroxy-2-oxoglutarate <=> L-erythro-4-Hydroxyglutamate. D-Aspartate + (4R)-4-Hydroxy-2-oxoglutarate <=> Oxaloacetate + L-erythro-4-Hydroxyglutamate (R05053, EC 2.6.1.21). Catalysed by D-alanine transaminase: ABXT42_08730.
- Glyoxylate <=> Glycolate. Glycolate + Acceptor <=> Glyoxylate + Reduced acceptor (R00476, EC 1.1.99.14). Catalysed by glycolate dehydrogenase FAD-linked subunit: ABXT42_02745; glycolate dehydrogenase FAD-binding subunit: glcE; glycolate dehydrogenase iron-sulfur subunit: glcF.
- Hydroxypyruvate <=> 2-Hydroxy-3-oxopropanoate (R01394, EC 5.3.1.22). Catalysed by hydroxypyruvate isomerase: ABXT42_08895.
- Glycine <=> L-2-Amino-3-oxobutanoic acid. Acetyl-CoA + Glycine <=> CoA + L-2-Amino-3-oxobutanoic acid (R00371, EC 2.3.1.29). Catalysed by glycine C-acetyltransferase: ABXT42_08055.
- Glycine <=> L-Threonine. L-Threonine <=> Glycine + Acetaldehyde (R00751, EC 4.1.2.48). Catalysed by threonine aldolase: ABXT42_09290.
- L-Threonine <=> L-2-Amino-3-oxobutanoic acid. L-Threonine + NAD+ <=> L-2-Amino-3-oxobutanoic acid + NADH + H+ (R01465, EC 1.1.1.103). Catalysed by threonine 3-dehydrogenase: tdh (ABXT42_08050).
- Acetate <=> Acetyl adenylate. ATP + Acetate <=> Diphosphate + Acetyl adenylate (R00316, EC 6.2.1.1). Catalysed by acetyl-CoA synthetase: acs.
- Acetyl adenylate <=> Acetyl-CoA. Acetyl adenylate + CoA <=> AMP + Acetyl-CoA (R00236, EC 6.2.1.1). Catalysed by acetyl-CoA synthetase: acs.
- Acetaldehyde <=> Acetate. Acetaldehyde + NAD+ + H2O <=> Acetate + NADH + H+ (R00710, EC 1.2.1.3). Catalysed by aldehyde dehydrogenase (NAD+): ABXT42_07880, ABXT42_07910, ABXT42_08280.
- Pyruvate <=> Acetyl-CoA. Pyruvate + CoA + NAD+ <=> Acetyl-CoA + CO2 + NADH + H+ (R00209, EC 1.2.1.104). Catalysed by pyruvate dehydrogenase E1 component: aceE (ABXT42_03935); dihydrolipoyl dehydrogenase: lpdA; pyruvate dehydrogenase E2 component (dihydrolipoyllysine-residue acetyltransferase): ABXT42_03695, aceF (ABXT42_03940).
- Pyruvate <=> L-Cysteine. L-Cysteine + H2O <=> Hydrogen sulfide + Pyruvate + Ammonia (R00782, EC 4.4.1.13). Catalysed by cysteine-S-conjugate beta-lyase: ABXT42_01535.
- L-Cystine <=> Thiocysteine. L-Cystine + H2O <=> Pyruvate + Ammonia + Thiocysteine (R02408, EC 4.4.1.13). Catalysed by cysteine-S-conjugate beta-lyase: ABXT42_01535.
- L-Cysteate <=> 3-Sulfopyruvate. L-Cysteate + 2-Oxoglutarate <=> 3-Sulfopyruvate + L-Glutamate (R02433, EC 2.6.1.1). Catalysed by aspartate aminotransferase: ABXT42_04210; aspartate aminotransferase: ABXT42_05000.
- L-Cysteate <=> Pyruvate. L-Cysteate + H2O <=> Pyruvate + HSO3- + Ammonia (R07634, EC 4.4.1.25). Catalysed by L-cysteate sulfo-lyase: ABXT42_04375.
- Pyruvate <=> D-Alanine. D-Alanine + 2-Oxoglutarate <=> Pyruvate + D-Glutamate (R01148, EC 2.6.1.21). Catalysed by D-alanine transaminase: ABXT42_08730.
- D-Alanine <=> D-Alanyl-D-alanine. ATP + 2 D-Alanine <=> ADP + Orthophosphate + D-Alanyl-D-alanine (R01150, EC 6.3.2.4). Catalysed by D-alanine-D-alanine ligase: ABXT42_03425.
- Pyruvate <=> D-Alanine. D-Amino acid + Pyruvate <=> 2-Oxo acid + D-Alanine (R01344, EC 2.6.1.21). Catalysed by D-alanine transaminase: ABXT42_08730.
- Pyruvate <=> Mercaptopyruvate. Mercaptopyruvate + Thioredoxin <=> Hydrogen sulfide + Pyruvate + Thioredoxin disulfide (R03105, EC 2.8.1.2). Catalysed by thiosulfate/3-mercaptopyruvate sulfurtransferase: ABXT42_06640.
- L-Cysteine <=> D-Cysteine (R00903, EC 5.1.1.10). Catalysed by amino-acid racemase: ABXT42_00090.
- 3-Sulfinylpyruvate <=> 3-Sulfino-L-alanine. 3-Sulfino-L-alanine + 2-Oxoglutarate <=> 3-Sulfinylpyruvate + L-Glutamate (R02619, EC 2.6.1.1). Catalysed by aspartate aminotransferase: ABXT42_04210; aspartate aminotransferase: ABXT42_05000.
- L-Cysteine + [Enzyme]-cysteine <=> [Enzyme]-S-sulfanylcysteine. [Enzyme]-cysteine + L-Cysteine <=> [Enzyme]-S-sulfanylcysteine + L-Alanine (R07460, EC 2.8.1.7). Catalysed by cysteine desulfurase: ABXT42_10165.
- Sulfoacetaldehyde <=> Acetyl phosphate. Sulfoacetaldehyde + Orthophosphate <=> Acetyl phosphate + Sulfite (R05651, EC 2.3.3.15). Catalysed by sulfoacetaldehyde acetyltransferase: xsc (ABXT42_07705).
- Taurine <=> Sulfoacetaldehyde. Taurine + Pyruvate <=> Sulfoacetaldehyde + L-Alanine (R05652, EC 2.6.1.77). Catalysed by taurine-pyruvate aminotransferase: ABXT42_06380.
- Mercaptopyruvate <=> L-Cysteine. L-Cysteine + 2-Oxoglutarate <=> Mercaptopyruvate + Glutamate (R00896, EC 2.6.1.1). Catalysed by aspartate aminotransferase: ABXT42_04210; aspartate aminotransferase: ABXT42_05000.
- Phosphoenolpyruvate <=> Pyruvate. Nucleoside triphosphate + Pyruvate <=> NDP + Phosphoenolpyruvate (R02320, EC 2.7.1.40). Catalysed by pyruvate kinase: pyk.
- Oxaloacetate <=> L-Aspartate. L-Aspartate + H2O + Oxygen <=> Oxaloacetate + Ammonia + Hydrogen peroxide (R00357, EC 1.4.3.16). Catalysed by L-aspartate oxidase: nadB.
- Oxaloacetate <=> Pyruvate. Oxaloacetate + 2 Sodium cation <=> Pyruvate + CO2 + 2 Sodium cation (R12212, EC 7.2.4.2). Catalysed by oxaloacetate decarboxylase (Na+ extruding) subunit alpha: oadA (ABXT42_08600); carboxybiotin decarboxylase: ABXT42_08595.
- Glyoxylate <=> Glycolate. Glycolate + NAD+ <=> Glyoxylate + NADH + H+ (R00717, EC 1.1.1.29). Catalysed by glycerate dehydrogenase: ABXT42_04925.
- 2-Oxoglutarate <=> Succinyl-CoA. 2-Oxoglutarate + CoA + NAD+ <=> Succinyl-CoA + CO2 + NADH + H+ (R08549, EC 1.2.1.105). Catalysed by 2-oxoglutarate dehydrogenase E1 component: ABXT42_06790; dihydrolipoyl dehydrogenase: lpdA; 2-oxoglutarate dehydrogenase E2 component (dihydrolipoamide succinyltransferase): odhB.
- L-Glutamine <=> D-Glutamine (R00579, EC 5.1.1.10). Catalysed by amino-acid racemase: ABXT42_00090.
- 2-Methylpropanoyl-CoA <=> 2-Methylprop-2-enoyl-CoA. 2-Methylpropanoyl-CoA + Acceptor <=> 2-Methylprop-2-enoyl-CoA + Reduced acceptor (R02661, EC 1.3.8.7). Catalysed by acyl-CoA dehydrogenase: ABXT42_07765.
- 2-Methylprop-2-enoyl-CoA <=> (S)-3-Hydroxyisobutyryl-CoA. 2-Methylprop-2-enoyl-CoA + H2O <=> (S)-3-Hydroxyisobutyryl-CoA (R04224, EC 4.2.1.17). Catalysed by 3-hydroxyacyl-CoA dehydrogenase / enoyl-CoA hydratase / 3-hydroxybutyryl-CoA epimerase / enoyl-CoA isomerase: fadB.
- (S)-3-Hydroxyisobutyrate <=> (S)-Methylmalonate semialdehyde. (S)-3-Hydroxyisobutyrate + NAD+ <=> (S)-Methylmalonate semialdehyde + NADH + H+ (R05066, EC 1.1.1.31). Catalysed by 3-hydroxyisobutyrate dehydrogenase: mmsB (ABXT42_05595), ABXT42_07905.
- (S)-Methylmalonate semialdehyde <=> Propanoyl-CoA. (S)-Methylmalonate semialdehyde + CoA + NAD+ <=> Propanoyl-CoA + CO2 + NADH + H+ (R00935, EC 1.2.1.27). Catalysed by malonate-semialdehyde dehydrogenase (acetylating) / methylmalonate-semialdehyde dehydrogenase: ABXT42_05060.
- (S)-Methylmalonate semialdehyde <=> Methylmalonate. (S)-Methylmalonate semialdehyde + NAD+ + H2O <=> Methylmalonate + NADH + H+ (R03869, EC 1.2.1.3). Catalysed by aldehyde dehydrogenase (NAD+): ABXT42_07880, ABXT42_07910, ABXT42_08280.
- (S)-Methylmalonate semialdehyde <=> L-3-Aminoisobutanoate. L-Alanine + (S)-Methylmalonate semialdehyde <=> Pyruvate + L-3-Aminoisobutanoate (R04187, EC 2.6.1.18). Catalysed by beta-alanine--pyruvate transaminase: ABXT42_05055.
- D-Phenylalanine <=> Phenylpyruvate. D-Phenylalanine + 2-Oxoglutarate <=> Phenylpyruvate + D-Glutamate (R01582, EC 2.6.1.21). Catalysed by D-alanine transaminase: ABXT42_08730.
- 2-Phenylacetamide <=> Phenylacetic acid. 2-Phenylacetamide + H2O <=> Phenylacetic acid + Ammonia (R02540, EC 3.5.1.4). Catalysed by amidase: ABXT42_03105.
- 4-Hydroxyphenylacetate <=> 3,4-Dihydroxyphenylacetate. 4-Hydroxyphenylacetate + Oxygen + NADH + H+ <=> 3,4-Dihydroxyphenylacetate + NAD+ + H2O (R02698, EC 1.14.14.9). Catalysed by 4-hydroxyphenylacetate 3-hydroxylase, reductase component: ABXT42_07155.
- Itaconate <=> Itaconyl-CoA. ATP + Itaconate + CoA <=> ADP + Orthophosphate + Itaconyl-CoA (R02404, EC 6.2.1.5). Catalysed by succinyl-CoA synthetase alpha subunit: sucD; succinyl-CoA synthetase beta subunit: sucC.

This pathway is Metabolic pathways - Candidatus Njordibacter sp. Uisw_002.
KEGG pathway njo01100
